A KEGG organism pathway
Organism: Polynucleobacter sp. TUM22923 (Prokaryotes > Bacteria > Betaproteobacteria > Polynucleobacter)
Genes are placed on KEGG's reference pathway by orthology. The organism may not use every step.
Only part of this genome's gene assignments is listed here.

## Reactions
Chloroacetic acid => Glycolate. Chloroacetic acid + H2O <=> Glycolate + Hydrochloric acid (R05287, EC 3.8.1.2). Catalysed by 2-haloacid dehalogenase: dheII (TUM22923_17850).

This pathway is Chloroalkane and chloroalkene degradation - Polynucleobacter sp. TUM22923.
KEGG pathway polt00625
Class: Metabolism > Xenobiotics biodegradation and metabolism
